# Acarbose and validamycin biosynthesis - Lactiplantibacillus plantarum WCFS1
KEGG pathway lpl00525
Organism: Lactiplantibacillus plantarum WCFS1 (Prokaryotes > Bacteria > Bacilli > Lactiplantibacillus)
Derived from the reference map by orthology, which does not show that the pathway is active here.
Class: Metabolism > Biosynthesis of other secondary metabolites

[Reactions]
  D-Glucose 1-phosphate => dTDP-glucose. dTTP + D-Glucose 1-phosphate <=> Diphosphate + dTDP-glucose (R02328, EC 2.7.7.24). Catalysed by glucose-1-phosphate thymidylyltransferase: rfbA (lp_1186).
  dTDP-glucose => dTDP-4-oxo-6-deoxy-D-glucose. dTDP-glucose <=> dTDP-4-oxo-6-deoxy-D-glucose + H2O (R06513, EC 4.2.1.46). Catalysed by dTDP-glucose 4,6-dehydratase: rfbB (lp_1189).
